One subsystem of 1262779.0 (lanl/friendlyNets), a genome-scale metabolic model of Clostridium sp. CAG:217: 5 reactions and 4 genes.
The model file names no subsystems; reactions are grouped by the subsystem or pathway that their identifiers have in BiGG, VMH, KEGG or MetaCyc, so a group may be only a fragment of its pathway.

1. (S)-malate hydro-lyase (fumarate-forming), EC 4.2.1.2
   L-Malate <=> H2O + Fumarate  (cytosol)
   Genes: CDB51815.1 or CDB50988.1

2. isocitrate hydro-lyase (cis-aconitate-forming), EC 4.2.1.3
   Isocitrate <=> cis-Aconitate + H2O  (cytosol)
   Genes: CDB52127.1

3. citrate hydro-lyase (cis-aconitate-forming), EC 4.2.1.3, 4.2.1.4
   Citrate <=> H2O + cis-Aconitate  (cytosol)
   Genes: CDB52127.1

4. acetyl-CoA:oxaloacetate C-acetyltransferase (thioester-hydrolysing), EC 2.3.3.1, 2.3.3.16, 2.3.3.3
   H2O + Acetyl-CoA + Oxaloacetate => CoA + H+ + Citrate  (cytosol)
   Genes: CDB52197.1

5. Succinate:CoA ligase (ADP-forming), EC 6.2.1.5
   ATP + CoA + Succinate => ADP + Phosphate + Succinyl-CoA  (cytosol)

Subsystem: Citrate cycle (TCA cycle)